Ralstonia solanacearum GMI1000 SEED model (ModelSEED/ProjectNotebooks): genome-scale metabolic model of Ralstonia pseudosolanacearum GMI1000
File Ralstonia solanacearum GMI1000.xml in the GitHub repository ModelSEED/ProjectNotebooks.

The model has 1486 reactions, 1476 metabolites and 905 genes. Metabolites by compartment: cytosol 1109, extracellular 367.

Subsystems (reactions, genes):
- Reactions with no subsystem: 728, 437
- Exchange and demand reactions: 184, 0
- Fatty Acid Biosynthesis FASII: 40, 16
- Coenzyme B12 biosynthesis: 25, 15
- pyrimidine conversions: 22, 13
- Purine conversions: 21, 16
- TCA Cycle: 16, 21
- Methionine Biosynthesis: 15, 14
- NAD and NADP cofactor biosynthesis global: 15, 15
- KDO2-Lipid A biosynthesis: 13, 13
- Branched-Chain Amino Acid Biosynthesis: 13, 11
- Folate Biosynthesis: 12, 11
- De Novo Purine Biosynthesis: 11, 12
- Heme and Siroheme Biosynthesis: 11, 11
- Coenzyme A Biosynthesis: 10, 11
- Arginine Biosynthesis: 9, 10
- Mevalonate Branch of Isoprenoid Biosynthesis: 9, 7
- Histidine Biosynthesis: 9, 11
- Inositol catabolism: 9, 12
- Leucine Degradation and HMG-CoA Metabolism: 9, 14
- Tryptophan synthesis: 9, 10
- Ubiquinone Biosynthesis: 8, 10
- Isoleucine degradation: 8, 23
- Valine degradation: 8, 17
- Riboflavin, FMN and FAD metabolism: 8, 6
- Glutamine, Glutamate, Aspartate and Asparagine Biosynthesis: 8, 11
- Common Pathway For Synthesis of Aromatic Compounds (DAHP synthase to chorismate): 7, 11
- Cobalamin synthesis: 7, 8
- Formaldehyde assimilation: Ribulose monophosphate pathway: 7, 6
- Lysine Biosynthesis DAP Pathway: 7, 12
- Glycolysis and Gluconeogenesis: 6, 6
- Methylcitrate cycle: 6, 9
- Pterin biosynthesis: 6, 4
- Pyridoxin (Vitamin B6) Biosynthesis: 6, 6
- Glycerol and Glycerol-3-phosphate Uptake and Utilization: 6, 5
- n-Phenylalkanoic acid degradation: 6, 7
- Phenylalanine and Tyrosine Branches from Chorismate: 6, 5
- Thiamin biosynthesis: 6, 5
- Pentose phosphate pathway: 5, 4
- D-galactarate, D-glucarate and D-glycerate catabolism: 5, 8
- Pyruvate metabolism II: acetyl-CoA, acetogenesis from pyruvate: 5, 8
- D-gluconate and ketogluconates metabolism: 5, 6
- Inorganic Sulfur Assimilation: 5, 6
- Proline Synthesis: 5, 4
- Aromatic amino acid degradation: 5, 10
- Polyamine Metabolism: 5, 5
- Glycolate, glyoxylate interconversions: 5, 5
- Pyruvate metabolism I: anaplerotic reactions, PEP: 5, 9
- Protocatechuate branch of beta-ketoadipate pathway: 4, 7
- Sialic Acid Metabolism: 4, 4
- dTDP-rhamnose synthesis: 4, 4
- Arginine and Ornithine Degradation: 4, 5
- Methylglyoxal Metabolism: 4, 5
- Pyruvate Alanine Serine Interconversions: 4, 4
- Biotin biosynthesis: 4, 5
- Histidine Degradation: 4, 4
- Proline, 4-hydroxyproline uptake and utilization: 4, 2
- Acetyl-CoA fermentation to Butyrate: 3, 4
- Butanol Biosynthesis: 3, 13
- D-galactonate catabolism: 3, 3
- Trehalose Biosynthesis: 3, 4
- Isoprenoid Biosynthesis: 3, 2
- Serine Biosynthesis: 3, 6
- Alanine biosynthesis: 3, 5
- LOS core oligosaccharide biosynthesis: 3, 2
- Sucrose Metabolism: 3, 3
- Glyoxylate bypass: 3, 7
- Threonine and Homoserine Biosynthesis: 3, 3
- MLST: 3, 6
- Sucrose utilization: 2, 1
- Glycine cleavage system: 2, 3
- Protection from Reactive Oxygen Species: 2, 2
- D-Galacturonate Utilization: 2, 2
- Choline and Betaine Uptake and Betaine Biosynthesis: 2, 1
- Catechol branch of beta-ketoadipate pathway: 2, 4
- D-ribose utilization: 2, 2
- Carotenoids: 2, 1
- One-carbon metabolism by tetrahydropterines: 2, 4
- Entner-Doudoroff Pathway: 2, 3
- Threonine degradation: 1, 2
- Ribitol, Xylitol, Arabitol, Mannitol and Sorbitol utilization: 1, 1
- CMP-N-acetylneuraminate Biosynthesis: 1, 2
- Chitin and N-acetylglucosamine utilization: 1, 1
- Methicillin resistance in Staphylococci: 1, 1
- Lysine degradation: 1, 1
- D-Tagatose and Galactitol Utilization: 1, 1
- Fructose utilization: 1, 1
- Protein Acetylation and Deacetylation in Bacteria: 1, 2
- Di-Inositol-Phosphate biosynthesis: 1, 1
- L-Arabinose utilization: 1, 1
- Calvin-Benson cycle: 1, 1
- Menaquinone and Phylloquinone Biosynthesis: 1, 1
- Lipid A-Ara4N pathway ( Polymyxin resistance ): 1, 1
- Glu-tRNA(Gln) transamidation: 1, 1
- Biphenyl Degradation: 1, 1
- tRNA modification Archaea Henri: 1, 2
- Propionyl-CoA to Succinyl-CoA Module: 1, 1
- Teichoic and lipoteichoic acids biosynthesis: 1, 1
- Fermentations: Lactate: 1, 1
- Nudix proteins (nucleoside triphosphate hydrolases): 1, 1
- N-linked Glycosylation in Bacteria: 1, 2
- Fermentations: Mixed acid: 1, 1
- Maltose and Maltodextrin Utilization: 1, 1
- Phenylalanine synthesis: 1, 2
- Glutathione synthesis: 1, 1
- Trehalose Uptake and Utilization: 1, 1
- Glycerolipid and Glycerophospholipid Metabolism in Bacteria: 1, 3
- Mannose Metabolism: 1, 1
- Siderophore enterobactin biosynthesis and ferric enterbactin transport: 1, 2
- Serine-glyoxylate cycle: 1, 1
- Formate dehydrogenase: 1, 5
- Ethanolamine utilization: 1, 2
- tRNA processing: 1, 6
- Terminal cytochrome C oxidases: 1, 13
- Deoxyribose and Deoxynucleoside Catabolism: 1, 1
- Transport of Nickel and Cobalt: 1, 3
- Glyoxylate Synthesis: 1, 1

Biomass reaction Biomass: 40 H2O + 40 ATP + 3.5966e-06 NAD + 3.21316e-06 NADP + 3.11643e-06 CoA + 1.35281e-05 PPi + 3.04081e-06 FAD + 9.67867e-06 Pyridoxal phosphate + 5.9673e-06 S-Adenosyl-L-methionine + 6.88137e-06 AMP + 4.329e-05 Mn2+ + 5.39898e-06 GDP + 3.663e-05 Zn2+ + 4.57875e-06 GTP + 7.39426e-06 CMP + 2.48016e-05 Sulfate + 4.96032e-06 CTP + 5.62873e-06 TPP + 3.77929e-05 Cu2+ + 5.95238e-05 Ca2+ + 5.37461e-06 Tetrahydrofolate + 5.93754e-06 CDP + 6.80272e-05 Cl- + 6.57722e-06 GMP + 4.03551e-05 Co2+ + 1.50789e-06 Calomide + 5.0551e-06 10-Formyltetrahydrofolate + 6.10501e-05 K+ + 6.33232e-06 Riboflavin + 9.92063e-05 Mg + 1.60875e-05 Spermidine + 5.20996e-06 5-Methyltetrahydrofolate + 6.76407e-05 Bactoprenyl diphosphate + 4.2517e-05 Fe2+ + 4.2517e-05 fe3 + 0.025 DNA + 0.05 mRNA + 0.5 Protein + 6.66933e-06 ACP + 3.39167e-06 2-Demethylmenaquinone 8 + 1.49844e-05 core oligosaccharide lipid A + 3.32535e-06 Menaquinone 8 + 1.11557e-05 phosphatidylethanolamine dioctadecanoyl + 1.0725e-05 Phosphatidylglycerol dioctadecanoyl + 3.27955e-06 Ubiquinone-8 + 3.15338e-05 Peptidoglycan polymer (n subunits) + 1.15902e-05 Diisoheptadecanoylphosphatidylethanolamine + 1.15902e-05 Dianteisoheptadecanoylphosphatidylethanolamine + 1.11259e-05 Diisoheptadecanoylphosphatidylglycerol + 1.11259e-05 Dianteisoheptadecanoylphosphatidylglycerol + 5.69995e-06 Stearoylcardiolipin (B. subtilis) + 5.92698e-06 Isoheptadecanoylcardiolipin (B. subtilis) + 5.92698e-06 Anteisoheptadecanoylcardiolipin (B. subtilis) => 40 ADP + 40 Phosphate + 40 H+ + 1.50789e-06 Dimethylbenzimidazole + 1.50789e-06 Cobinamide + Biomass + 6.66933e-06 apo-ACP + 3.15338e-05 Peptidoglycan polymer (n-1 subunits)